AGORA2 Streptococcus mutans TCI 268, a genome-scale metabolic model of Streptococcus mutans TCI 268: subsystems with one or two reactions

Benzoate degradation
- 2-Hydroxymuconate <-> 4-Oxalocrotonate in the cytosol. 4-oxalocrotonate tautomerase (EC 5.3.2.6), encoded by KC3_RS0104745.
- 2-Carboxy-2,5-dihydro-5-oxofuran-2-acetate + H+ -> 5-Oxo-4,5-dihydrofuran-2-acetate + CO2 in the cytosol. 4-carboxymuconolactone decarboxylase (EC 4.1.1.44), encoded by KC3_RS0102960 or trpC.

Zeatin biosynthesis
- ATP + Dimethylallyl diphosphate + H+ <-> Isopentenyladenosine-5-triphosphate + Diphosphate in the cytosol. 2-Isopentenyl-diphosphate:ATP delta2-isopentenyltransferase, encoded by folP or KC3_RS0104190.
- ADP + Dimethylallyl diphosphate + H+ <-> Isopnetenyladenosine-5-diphosphate + Diphosphate in the cytosol. 2-Isopentenyl-diphosphate:ADP delta2-isopentenyltransferase, encoded by folP or KC3_RS0104190.

Carbon fixation pathways in prokaryotes
- 3-hydroxypropanoyl-CoA(4-) <-> H2O + acryloyl-CoA(4-) in the cytosol. 3-Hydroxypropionyl-CoA hydro-lyase, encoded by WP_002266868.1.

Aminobenzoate degradation
- 4-nitrophenyl phosphate(2-) + H2O -> H+ + phosphate + 4-Hydroxynitrobenzene, p-Nitrophenol in the cytosol. 4-Nitrophenyl phosphate phosphohydrolase (EC 3.1.3.1, 3.1.3.2, 3.1.3.41), encoded by I6L88_RS05345.
- Benzamide + H2O -> benzoate + Ammonium in the cytosol. Acylamide aminohydrolase (EC 3.5.1.4), encoded by KC3_RS0108315.

Steroid metabolism
- Acetyl-CoA + cortisol <-> CoA + Hydrocortisone acetate in the cytosol. Acetyl-CoA:cortisol O-acetyltransferase, encoded by WP_002265713.1.

Biotin metabolism
- 8-Amino-7-oxononanoate + S-Adenosyl-L-methionine <-> S-Adenosyl-4-methylthio-2-oxobutanoate + 7,8-Diaminononanoate in the cytosol. adenosylmethionine-8-amino-7-oxononanoate transaminase (EC 2.6.1.62), encoded by KC3_RS0101560.
- Holocarboxylase (biotin covalent bound to Lys residue of apoC) + ATP + Bicarbonate -> ADP + Carboxybiotin-carboxyl-carrier protein + H+ + phosphate in the cytosol. biotin-carboxyl-carrier-protein:carbon-dioxide ligase (ADP-forming), encoded by (KC3_RS0107585 and KC3_RS0107575 and KC3_RS0106840 and unknown gene) or WP_002284112.1.

Atrazine degradation
- Biuret + H2O <-> Allophanate + Ammonium in the cytosol. biuret amidohydrolase, encoded by KC3_RS0100590 or WP_002263599.1.
- Biuret + H2O + H+ <-> CO2 + Ammonium + Urea in the cytosol. Biuret amidohydrolase, encoded by WP_002263599.1 or KC3_RS0100590.

C5-branched dibasic acid metabolism
- (3S)-Citryl-CoA <-> Acetyl-CoA + H+ + Oxaloacetate in the cytosol. (3S)-citryl-CoA oxaloacetate-lyase (acetyl-CoA-forming), encoded by WP_019320778.1.
- 2-Oxobutanoate + CO2 <-> H+ + Methyloxaloacetate in the cytosol. methyloxaloacetate carboxy-lyase (2-oxobutanoate-forming), encoded by WP_002271087.1 or KC3_RS0104050.

Toluene degradation
- 4-Methylmuconolactone <-> 3-Methylmuconolactone in the cytosol. 4-Carboxymethyl-4-methylbut-2-en-1,4-olide methylmutase, encoded by WP_002263390.1.

Methane metabolism
- hydroxymethylglutathione + NAD+ <-> S-formylglutathionate(1-) + H+ + NADH in the cytosol. formaldehyde dehydrogenase (EC 1.1.1, 1.1.1.284), encoded by KC3_RS0100485.
- S-(hydroxymethyl)glutathione(1-) + NADP+ <-> S-formylglutathionate(1-) + H+ + NADPH in the cytosol. S-(hydroxymethyl)glutathione:NADP+ oxidoreductase (EC 1.1.1.284), encoded by KC3_RS0100485.

Bile acid metabolism
- Glycodeoxycholic Acid + H2O -> deoxycholic acid + Glycine + H+ in the extracellular space. Glycodeoxycholate hydrolysis by bile salt hydrolase (EC 3.5.1.24), encoded by WP_002269227.1 or KC3_RS0102970.
- H2O + Taurodeoxycholic acid -> deoxycholic acid + Taurine in the extracellular space. Taurodeoxycholate hydrolysis by bile salt hydrolase (EC 3.5.1.24), encoded by KC3_RS0102970 or WP_002269227.1.

tRNA Charging
- L-Glutamyl-tRNA(Glu) + H+ + NADPH -> L-Glutamate 1-semialdehyde + NADP+ + tRNA (Glu) in the cytosol. glutamyl-tRNA reductase (EC 1.2.1.70), no gene assigned.
- ATP + L-glutamate + tRNA (Glu) -> AMP + L-Glutamyl-tRNA(Glu) + Diphosphate in the cytosol. Glutamyl-tRNA synthetase (EC 6.1.1.17), encoded by KC3_RS0101325.

Geraniol degradation
- H2O + NAD+ + trans-Citral <-> Geranic acid + 2 H+ + NADH in the cytosol. geranial:NAD+ oxidoreductase, encoded by KC3_RS0104280 or I6L88_RS04405.

Biosynthesis of siderophore group nonribosomal peptides
- H2O + Isochorismate -> 2,3-Dihydro-2,3-dihydroxybenzoate + Pyruvate in the cytosol. isochorismatase (EC 3.3.2.1), encoded by I6L88_RS00675.

Histone phosphorylation
- Protein serine <-> [Protein]-D-serine in the cytosol. [Protein]-L-serine epimerase, encoded by KC3_RS0107495 or racE.
- ATP + Protein histidine -> ADP + H+ + Protein N-pros-phosphohistidine in the cytosol. ATP:protein-L-histidine N(pi)-phosphotransferase, encoded by WP_002263147.1 or I6L88_RS00060 or KC3_RS0108500 or KC3_RS0105700.

Limonene and pinene degradation
- cis-2-Methyl-5-isopropylhexa-2,5-dienal + H2O + NAD+ <-> cis-2-Methyl-5-isopropylhexa-2,5-dienoic acid + 2 H+ + NADH in the cytosol. cis-2-Methyl-5-isopropylhexa-2,5-dienal dehydrogenase, encoded by KC3_RS0104280 or I6L88_RS04405.
- H2O + NAD+ + trans-2-Methyl-5-isopropylhexa-2,5-dienal <-> 2 H+ + NADH + trans-2-Methyl-5-isopropylhexa-2,5-dienoic acid in the cytosol. trans-2-Methyl-5-isopropylhexa-2,5-dienal dehydrogenase, encoded by I6L88_RS04405 or KC3_RS0104280.

Primary amine metabolism
- H2O + N-Methyl-2-oxoglutaramate <-> 2-Oxoglutarate + methylammonium in the cytosol. N-Methyl-2-oxoglutaramate methylamidohydrolase, encoded by KC3_RS0103040 or WP_002276702.1.

Cyanoamino acid metabolism
- (Z)-Phenylacetaldehyde oxime <-> Benzyl cyanide + H2O in the cytosol. (Z)-phenylacetaldehyde-oxime hydro-lyase, encoded by WP_002263464.1 or KC3_RS0107915.

Oxidative phosphorylation
- H2O + Diphosphate -> H+ + 2 phosphate in the cytosol. Inorganic Diphosphatase (EC 3.6.1.1), encoded by WP_002264043.1 or KC3_RS0107350.

Lipoate metabolism
- ATP + Lipoate <-> lipoyl-AMP(1-) + Diphosphate in the cytosol. RE1944 (EC 2.3.1.65), encoded by KC3_RS0100535.

Carbon fixation in photosynthetic organisms
- H2O + Sedoheptulose 1,7-bisphosphate -> phosphate + Sedoheptulose 7-phosphate in the cytosol. Sedoheptulose 1,7-bisphosphate 1-phosphohydrolase, encoded by KC3_RS0106450.

Selenoamino acid metabolism
- H2O + Se-Adenosylselenohomocysteine -> Adenosine + Selenohomocysteine in the cytosol. Se-Adenosylselenohomocysteine Hydrolase (EC 3.3.1.1), encoded by I6L88_RS00675.

ROS detoxification
- 2 H+ + 2 superoxide -> Hydrogen peroxide + O2 in the cytosol. Superoxide Dismutase (EC 1.15.1.1), encoded by KC3_RS0102705.
- Hydrogen peroxide + Reduced thioredoxin -> 2 H2O + Oxidized thioredoxin in the cytosol. hydrogen peroxide reductase (thioredoxin) (EC 1.11.1.7), encoded by WP_002273900.1 or KC3_RS0108075.

Taurine and hypotaurine metabolism
- H2O + Hypotaurine + NAD+ <-> H+ + NADH + Taurine in the cytosol. Hypotaurine:NAD+ Oxidoreductase, encoded by WP_002267243.1.
- L-arginine + Taurine <-> Ornithine + Taurocyamine in the cytosol. L-arginine:taurine amidinotransferase, encoded by KC3_RS0102080.

Others
- ATP + Dephospho-CoA + H+ <-> Adenine + 2-(5-triphosphoribosyl)-3-dephospho-CoA in the cytosol. triphosphoribosyl-dephospho-CoA synthase, encoded by WP_002266834.1 or KC3_RS0103700 or KC3_RS0107290.

CoA catabolism
- N-[(R)-pantothenoyl]-L-cysteinate + ATP <-> N-((R)-4-Phosphopantothenoyl)-L-cysteine + ADP + H+ in the cytosol. ATP:Pantothenate 4-Phosphotransferase (EC 2.7.1.33), encoded by KC3_RS0104925.

Bile acid synthesis
- NAD+ + 5beta-cholestane-3alpha,7alpha,26-triol <-> H+ + NADH + 3alpha,7alpha-dihydroxy-5beta-cholestan-26-al in the cytosol. Alcohol Dehydrogenase Bile Acid Biosynthesis, encoded by KC3_RS0100605 or KC3_RS0108070.